# Lysophosphatidylcholine acyltransferase (TAZ1, UniProt Q06510) (part 17 of 42)

Organism: Saccharomyces cerevisiae S288C

## Reactions catalysed
MLCL(0:0/16:0/16:0/18:1(9Z)) + PC(12:0/12:0) => CL(12:0/16:0/16:0/18:1(9Z)) + LysoPC(12:0/0:0)
MLCL(0:0/16:0/16:0/20:0) + PC(12:0/12:0) => CL(12:0/16:0/16:0/20:0) + LysoPC(12:0/0:0)
MLCL(0:0/16:0/16:0/20:1(11Z)) + PC(12:0/12:0) => CL(12:0/16:0/16:0/20:1(11Z)) + LysoPC(12:0/0:0)
MLCL(0:0/16:0/16:0/20:1(13Z)) + PC(12:0/12:0) => CL(12:0/16:0/16:0/20:1(13Z)) + LysoPC(12:0/0:0)
MLCL(0:0/16:0/16:0/22:0) + PC(12:0/12:0) => CL(12:0/16:0/16:0/22:0) + LysoPC(12:0/0:0)
MLCL(0:0/16:0/16:0/22:1(11Z)) + PC(12:0/12:0) => CL(12:0/16:0/16:0/22:1(11Z)) + LysoPC(12:0/0:0)
MLCL(0:0/16:0/16:0/22:1(9Z)) + PC(12:0/12:0) => CL(12:0/16:0/16:0/22:1(9Z)) + LysoPC(12:0/0:0)
MLCL(0:0/16:0/16:0/24:0) + PC(12:0/12:0) => CL(12:0/16:0/16:0/24:0) + LysoPC(12:0/0:0)
MLCL(0:0/16:0/16:0/24:1(11Z)) + PC(12:0/12:0) => CL(12:0/16:0/16:0/24:1(11Z)) + LysoPC(12:0/0:0)
MLCL(0:0/16:0/16:0/24:1(9Z)) + PC(12:0/12:0) => CL(12:0/16:0/16:0/24:1(9Z)) + LysoPC(12:0/0:0)
MLCL(0:0/16:0/16:0/26:0) + PC(12:0/12:0) => CL(12:0/16:0/16:0/26:0) + LysoPC(12:0/0:0)
MLCL(0:0/16:0/16:0/26:1(11Z)) + PC(12:0/12:0) => CL(12:0/16:0/16:0/26:1(11Z)) + LysoPC(12:0/0:0)
MLCL(0:0/16:0/16:0/26:1(9Z)) + PC(12:0/12:0) => CL(12:0/16:0/16:0/26:1(9Z)) + LysoPC(12:0/0:0)
MLCL(0:0/16:0/16:0/28:0) + PC(12:0/12:0) => CL(12:0/16:0/16:0/28:0) + LysoPC(12:0/0:0)
MLCL(0:0/16:0/16:0/28:1(11Z)) + PC(12:0/12:0) => CL(12:0/16:0/16:0/28:1(11Z)) + LysoPC(12:0/0:0)
MLCL(0:0/16:0/16:0/28:1(9Z)) + PC(12:0/12:0) => CL(12:0/16:0/16:0/28:1(9Z)) + LysoPC(12:0/0:0)
MLCL(0:0/16:0/16:1(11Z)/16:1(11Z)) + PC(12:0/12:0) => CL(12:0/16:0/16:1(11Z)/16:1(11Z)) + LysoPC(12:0/0:0)
MLCL(0:0/16:0/16:1(11Z)/16:1(9Z)) + PC(12:0/12:0) => CL(12:0/16:0/16:1(11Z)/16:1(9Z)) + LysoPC(12:0/0:0)
MLCL(0:0/16:0/16:1(11Z)/18:0) + PC(12:0/12:0) => CL(12:0/16:0/16:1(11Z)/18:0) + LysoPC(12:0/0:0)
MLCL(0:0/16:0/16:1(11Z)/18:1(11Z)) + PC(12:0/12:0) => CL(12:0/16:0/16:1(11Z)/18:1(11Z)) + LysoPC(12:0/0:0)
MLCL(0:0/16:0/16:1(11Z)/18:1(9Z)) + PC(12:0/12:0) => CL(12:0/16:0/16:1(11Z)/18:1(9Z)) + LysoPC(12:0/0:0)
MLCL(0:0/16:0/16:1(11Z)/20:0) + PC(12:0/12:0) => CL(12:0/16:0/16:1(11Z)/20:0) + LysoPC(12:0/0:0)
MLCL(0:0/16:0/16:1(11Z)/20:1(11Z)) + PC(12:0/12:0) => CL(12:0/16:0/16:1(11Z)/20:1(11Z)) + LysoPC(12:0/0:0)
MLCL(0:0/16:0/16:1(11Z)/20:1(13Z)) + PC(12:0/12:0) => CL(12:0/16:0/16:1(11Z)/20:1(13Z)) + LysoPC(12:0/0:0)
MLCL(0:0/16:0/16:1(11Z)/22:0) + PC(12:0/12:0) => CL(12:0/16:0/16:1(11Z)/22:0) + LysoPC(12:0/0:0)
MLCL(0:0/16:0/16:1(11Z)/22:1(11Z)) + PC(12:0/12:0) => CL(12:0/16:0/16:1(11Z)/22:1(11Z)) + LysoPC(12:0/0:0)
MLCL(0:0/16:0/16:1(11Z)/22:1(9Z)) + PC(12:0/12:0) => CL(12:0/16:0/16:1(11Z)/22:1(9Z)) + LysoPC(12:0/0:0)
MLCL(0:0/16:0/16:1(11Z)/24:0) + PC(12:0/12:0) => CL(12:0/16:0/16:1(11Z)/24:0) + LysoPC(12:0/0:0)
MLCL(0:0/16:0/16:1(11Z)/24:1(11Z)) + PC(12:0/12:0) => CL(12:0/16:0/16:1(11Z)/24:1(11Z)) + LysoPC(12:0/0:0)
MLCL(0:0/16:0/16:1(11Z)/24:1(9Z)) + PC(12:0/12:0) => CL(12:0/16:0/16:1(11Z)/24:1(9Z)) + LysoPC(12:0/0:0)
MLCL(0:0/16:0/16:1(11Z)/26:0) + PC(12:0/12:0) => CL(12:0/16:0/16:1(11Z)/26:0) + LysoPC(12:0/0:0)
MLCL(0:0/16:0/16:1(11Z)/26:1(11Z)) + PC(12:0/12:0) => CL(12:0/16:0/16:1(11Z)/26:1(11Z)) + LysoPC(12:0/0:0)
MLCL(0:0/16:0/16:1(11Z)/26:1(9Z)) + PC(12:0/12:0) => CL(12:0/16:0/16:1(11Z)/26:1(9Z)) + LysoPC(12:0/0:0)
MLCL(0:0/16:0/16:1(11Z)/28:0) + PC(12:0/12:0) => CL(12:0/16:0/16:1(11Z)/28:0) + LysoPC(12:0/0:0)
MLCL(0:0/16:0/16:1(11Z)/28:1(11Z)) + PC(12:0/12:0) => CL(12:0/16:0/16:1(11Z)/28:1(11Z)) + LysoPC(12:0/0:0)
MLCL(0:0/16:0/16:1(11Z)/28:1(9Z)) + PC(12:0/12:0) => CL(12:0/16:0/16:1(11Z)/28:1(9Z)) + LysoPC(12:0/0:0)
MLCL(0:0/16:0/16:1(9Z)/16:1(11Z)) + PC(12:0/12:0) => CL(12:0/16:0/16:1(9Z)/16:1(11Z)) + LysoPC(12:0/0:0)
MLCL(0:0/16:0/16:1(9Z)/16:1(9Z)) + PC(12:0/12:0) => CL(12:0/16:0/16:1(9Z)/16:1(9Z)) + LysoPC(12:0/0:0)
MLCL(0:0/16:0/16:1(9Z)/18:0) + PC(12:0/12:0) => CL(12:0/16:0/16:1(9Z)/18:0) + LysoPC(12:0/0:0)
MLCL(0:0/16:0/16:1(9Z)/18:1(11Z)) + PC(12:0/12:0) => CL(12:0/16:0/16:1(9Z)/18:1(11Z)) + LysoPC(12:0/0:0)
MLCL(0:0/16:0/16:1(9Z)/18:1(9Z)) + PC(12:0/12:0) => CL(12:0/16:0/16:1(9Z)/18:1(9Z)) + LysoPC(12:0/0:0)
MLCL(0:0/16:0/16:1(9Z)/20:0) + PC(12:0/12:0) => CL(12:0/16:0/16:1(9Z)/20:0) + LysoPC(12:0/0:0)
MLCL(0:0/16:0/16:1(9Z)/20:1(11Z)) + PC(12:0/12:0) => CL(12:0/16:0/16:1(9Z)/20:1(11Z)) + LysoPC(12:0/0:0)
MLCL(0:0/16:0/16:1(9Z)/20:1(13Z)) + PC(12:0/12:0) => CL(12:0/16:0/16:1(9Z)/20:1(13Z)) + LysoPC(12:0/0:0)
MLCL(0:0/16:0/16:1(9Z)/22:0) + PC(12:0/12:0) => CL(12:0/16:0/16:1(9Z)/22:0) + LysoPC(12:0/0:0)
MLCL(0:0/16:0/16:1(9Z)/22:1(11Z)) + PC(12:0/12:0) => CL(12:0/16:0/16:1(9Z)/22:1(11Z)) + LysoPC(12:0/0:0)
MLCL(0:0/16:0/16:1(9Z)/22:1(9Z)) + PC(12:0/12:0) => CL(12:0/16:0/16:1(9Z)/22:1(9Z)) + LysoPC(12:0/0:0)
MLCL(0:0/16:0/16:1(9Z)/24:0) + PC(12:0/12:0) => CL(12:0/16:0/16:1(9Z)/24:0) + LysoPC(12:0/0:0)
MLCL(0:0/16:0/16:1(9Z)/24:1(11Z)) + PC(12:0/12:0) => CL(12:0/16:0/16:1(9Z)/24:1(11Z)) + LysoPC(12:0/0:0)
MLCL(0:0/16:0/16:1(9Z)/24:1(9Z)) + PC(12:0/12:0) => CL(12:0/16:0/16:1(9Z)/24:1(9Z)) + LysoPC(12:0/0:0)
MLCL(0:0/16:0/16:1(9Z)/26:0) + PC(12:0/12:0) => CL(12:0/16:0/16:1(9Z)/26:0) + LysoPC(12:0/0:0)
MLCL(0:0/16:0/16:1(9Z)/26:1(11Z)) + PC(12:0/12:0) => CL(12:0/16:0/16:1(9Z)/26:1(11Z)) + LysoPC(12:0/0:0)
MLCL(0:0/16:0/16:1(9Z)/26:1(9Z)) + PC(12:0/12:0) => CL(12:0/16:0/16:1(9Z)/26:1(9Z)) + LysoPC(12:0/0:0)
MLCL(0:0/16:0/16:1(9Z)/28:0) + PC(12:0/12:0) => CL(12:0/16:0/16:1(9Z)/28:0) + LysoPC(12:0/0:0)
MLCL(0:0/16:0/16:1(9Z)/28:1(11Z)) + PC(12:0/12:0) => CL(12:0/16:0/16:1(9Z)/28:1(11Z)) + LysoPC(12:0/0:0)
MLCL(0:0/16:0/16:1(9Z)/28:1(9Z)) + PC(12:0/12:0) => CL(12:0/16:0/16:1(9Z)/28:1(9Z)) + LysoPC(12:0/0:0)
MLCL(0:0/16:0/18:0/18:0) + PC(12:0/12:0) => CL(12:0/16:0/18:0/18:0) + LysoPC(12:0/0:0)
MLCL(0:0/16:0/18:0/18:1(11Z)) + PC(12:0/12:0) => CL(12:0/16:0/18:0/18:1(11Z)) + LysoPC(12:0/0:0)
MLCL(0:0/16:0/18:0/18:1(9Z)) + PC(12:0/12:0) => CL(12:0/16:0/18:0/18:1(9Z)) + LysoPC(12:0/0:0)
MLCL(0:0/16:0/18:0/20:0) + PC(12:0/12:0) => CL(12:0/16:0/18:0/20:0) + LysoPC(12:0/0:0)
MLCL(0:0/16:0/18:0/20:1(11Z)) + PC(12:0/12:0) => CL(12:0/16:0/18:0/20:1(11Z)) + LysoPC(12:0/0:0)
MLCL(0:0/16:0/18:0/20:1(13Z)) + PC(12:0/12:0) => CL(12:0/16:0/18:0/20:1(13Z)) + LysoPC(12:0/0:0)
MLCL(0:0/16:0/18:0/22:0) + PC(12:0/12:0) => CL(12:0/16:0/18:0/22:0) + LysoPC(12:0/0:0)
MLCL(0:0/16:0/18:0/22:1(11Z)) + PC(12:0/12:0) => CL(12:0/16:0/18:0/22:1(11Z)) + LysoPC(12:0/0:0)
MLCL(0:0/16:0/18:0/22:1(9Z)) + PC(12:0/12:0) => CL(12:0/16:0/18:0/22:1(9Z)) + LysoPC(12:0/0:0)
MLCL(0:0/16:0/18:0/24:0) + PC(12:0/12:0) => CL(12:0/16:0/18:0/24:0) + LysoPC(12:0/0:0)
MLCL(0:0/16:0/18:0/24:1(11Z)) + PC(12:0/12:0) => CL(12:0/16:0/18:0/24:1(11Z)) + LysoPC(12:0/0:0)
MLCL(0:0/16:0/18:0/24:1(9Z)) + PC(12:0/12:0) => CL(12:0/16:0/18:0/24:1(9Z)) + LysoPC(12:0/0:0)
MLCL(0:0/16:0/18:0/26:0) + PC(12:0/12:0) => CL(12:0/16:0/18:0/26:0) + LysoPC(12:0/0:0)
MLCL(0:0/16:0/18:0/26:1(11Z)) + PC(12:0/12:0) => CL(12:0/16:0/18:0/26:1(11Z)) + LysoPC(12:0/0:0)
MLCL(0:0/16:0/18:0/26:1(9Z)) + PC(12:0/12:0) => CL(12:0/16:0/18:0/26:1(9Z)) + LysoPC(12:0/0:0)
MLCL(0:0/16:0/18:1(11Z)/18:1(11Z)) + PC(12:0/12:0) => CL(12:0/16:0/18:1(11Z)/18:1(11Z)) + LysoPC(12:0/0:0)
MLCL(0:0/16:0/18:1(11Z)/18:1(9Z)) + PC(12:0/12:0) => CL(12:0/16:0/18:1(11Z)/18:1(9Z)) + LysoPC(12:0/0:0)
MLCL(0:0/16:0/18:1(11Z)/20:0) + PC(12:0/12:0) => CL(12:0/16:0/18:1(11Z)/20:0) + LysoPC(12:0/0:0)
MLCL(0:0/16:0/18:1(11Z)/20:1(11Z)) + PC(12:0/12:0) => CL(12:0/16:0/18:1(11Z)/20:1(11Z)) + LysoPC(12:0/0:0)
MLCL(0:0/16:0/18:1(11Z)/20:1(13Z)) + PC(12:0/12:0) => CL(12:0/16:0/18:1(11Z)/20:1(13Z)) + LysoPC(12:0/0:0)
MLCL(0:0/16:0/18:1(11Z)/22:0) + PC(12:0/12:0) => CL(12:0/16:0/18:1(11Z)/22:0) + LysoPC(12:0/0:0)
MLCL(0:0/16:0/18:1(11Z)/22:1(11Z)) + PC(12:0/12:0) => CL(12:0/16:0/18:1(11Z)/22:1(11Z)) + LysoPC(12:0/0:0)
MLCL(0:0/16:0/18:1(11Z)/22:1(9Z)) + PC(12:0/12:0) => CL(12:0/16:0/18:1(11Z)/22:1(9Z)) + LysoPC(12:0/0:0)
MLCL(0:0/16:0/18:1(11Z)/24:0) + PC(12:0/12:0) => CL(12:0/16:0/18:1(11Z)/24:0) + LysoPC(12:0/0:0)
MLCL(0:0/16:0/18:1(11Z)/24:1(11Z)) + PC(12:0/12:0) => CL(12:0/16:0/18:1(11Z)/24:1(11Z)) + LysoPC(12:0/0:0)
MLCL(0:0/16:0/18:1(11Z)/24:1(9Z)) + PC(12:0/12:0) => CL(12:0/16:0/18:1(11Z)/24:1(9Z)) + LysoPC(12:0/0:0)
MLCL(0:0/16:0/18:1(11Z)/26:0) + PC(12:0/12:0) => CL(12:0/16:0/18:1(11Z)/26:0) + LysoPC(12:0/0:0)
MLCL(0:0/16:0/18:1(11Z)/26:1(11Z)) + PC(12:0/12:0) => CL(12:0/16:0/18:1(11Z)/26:1(11Z)) + LysoPC(12:0/0:0)
MLCL(0:0/16:0/18:1(11Z)/26:1(9Z)) + PC(12:0/12:0) => CL(12:0/16:0/18:1(11Z)/26:1(9Z)) + LysoPC(12:0/0:0)
MLCL(0:0/16:0/18:1(9Z)/18:1(11Z)) + PC(12:0/12:0) => CL(12:0/16:0/18:1(9Z)/18:1(11Z)) + LysoPC(12:0/0:0)
MLCL(0:0/16:0/18:1(9Z)/18:1(9Z)) + PC(12:0/12:0) => CL(12:0/16:0/18:1(9Z)/18:1(9Z)) + LysoPC(12:0/0:0)
MLCL(0:0/16:0/18:1(9Z)/20:0) + PC(12:0/12:0) => CL(12:0/16:0/18:1(9Z)/20:0) + LysoPC(12:0/0:0)
MLCL(0:0/16:0/18:1(9Z)/20:1(11Z)) + PC(12:0/12:0) => CL(12:0/16:0/18:1(9Z)/20:1(11Z)) + LysoPC(12:0/0:0)
MLCL(0:0/16:0/18:1(9Z)/20:1(13Z)) + PC(12:0/12:0) => CL(12:0/16:0/18:1(9Z)/20:1(13Z)) + LysoPC(12:0/0:0)
MLCL(0:0/16:0/18:1(9Z)/22:0) + PC(12:0/12:0) => CL(12:0/16:0/18:1(9Z)/22:0) + LysoPC(12:0/0:0)
MLCL(0:0/16:0/18:1(9Z)/22:1(11Z)) + PC(12:0/12:0) => CL(12:0/16:0/18:1(9Z)/22:1(11Z)) + LysoPC(12:0/0:0)
MLCL(0:0/16:0/18:1(9Z)/22:1(9Z)) + PC(12:0/12:0) => CL(12:0/16:0/18:1(9Z)/22:1(9Z)) + LysoPC(12:0/0:0)
MLCL(0:0/16:0/18:1(9Z)/24:0) + PC(12:0/12:0) => CL(12:0/16:0/18:1(9Z)/24:0) + LysoPC(12:0/0:0)
MLCL(0:0/16:0/18:1(9Z)/24:1(11Z)) + PC(12:0/12:0) => CL(12:0/16:0/18:1(9Z)/24:1(11Z)) + LysoPC(12:0/0:0)
MLCL(0:0/16:0/18:1(9Z)/24:1(9Z)) + PC(12:0/12:0) => CL(12:0/16:0/18:1(9Z)/24:1(9Z)) + LysoPC(12:0/0:0)
MLCL(0:0/16:0/18:1(9Z)/26:0) + PC(12:0/12:0) => CL(12:0/16:0/18:1(9Z)/26:0) + LysoPC(12:0/0:0)
MLCL(0:0/16:0/18:1(9Z)/26:1(11Z)) + PC(12:0/12:0) => CL(12:0/16:0/18:1(9Z)/26:1(11Z)) + LysoPC(12:0/0:0)
MLCL(0:0/16:0/18:1(9Z)/26:1(9Z)) + PC(12:0/12:0) => CL(12:0/16:0/18:1(9Z)/26:1(9Z)) + LysoPC(12:0/0:0)
MLCL(0:0/16:0/20:0/20:0) + PC(12:0/12:0) => CL(12:0/16:0/20:0/20:0) + LysoPC(12:0/0:0)
MLCL(0:0/16:0/20:0/20:1(11Z)) + PC(12:0/12:0) => CL(12:0/16:0/20:0/20:1(11Z)) + LysoPC(12:0/0:0)
MLCL(0:0/16:0/20:0/20:1(13Z)) + PC(12:0/12:0) => CL(12:0/16:0/20:0/20:1(13Z)) + LysoPC(12:0/0:0)
MLCL(0:0/16:0/20:0/22:0) + PC(12:0/12:0) => CL(12:0/16:0/20:0/22:0) + LysoPC(12:0/0:0)
MLCL(0:0/16:0/20:0/22:1(11Z)) + PC(12:0/12:0) => CL(12:0/16:0/20:0/22:1(11Z)) + LysoPC(12:0/0:0)
MLCL(0:0/16:0/20:0/22:1(9Z)) + PC(12:0/12:0) => CL(12:0/16:0/20:0/22:1(9Z)) + LysoPC(12:0/0:0)
MLCL(0:0/16:0/20:0/24:0) + PC(12:0/12:0) => CL(12:0/16:0/20:0/24:0) + LysoPC(12:0/0:0)
MLCL(0:0/16:0/20:0/24:1(11Z)) + PC(12:0/12:0) => CL(12:0/16:0/20:0/24:1(11Z)) + LysoPC(12:0/0:0)
MLCL(0:0/16:0/20:0/24:1(9Z)) + PC(12:0/12:0) => CL(12:0/16:0/20:0/24:1(9Z)) + LysoPC(12:0/0:0)
MLCL(0:0/16:0/20:1(11Z)/20:1(11Z)) + PC(12:0/12:0) => CL(12:0/16:0/20:1(11Z)/20:1(11Z)) + LysoPC(12:0/0:0)
MLCL(0:0/16:0/20:1(11Z)/20:1(13Z)) + PC(12:0/12:0) => CL(12:0/16:0/20:1(11Z)/20:1(13Z)) + LysoPC(12:0/0:0)
MLCL(0:0/16:0/20:1(11Z)/22:0) + PC(12:0/12:0) => CL(12:0/16:0/20:1(11Z)/22:0) + LysoPC(12:0/0:0)
MLCL(0:0/16:0/20:1(11Z)/22:1(11Z)) + PC(12:0/12:0) => CL(12:0/16:0/20:1(11Z)/22:1(11Z)) + LysoPC(12:0/0:0)
MLCL(0:0/16:0/20:1(11Z)/22:1(9Z)) + PC(12:0/12:0) => CL(12:0/16:0/20:1(11Z)/22:1(9Z)) + LysoPC(12:0/0:0)
MLCL(0:0/16:0/20:1(11Z)/24:0) + PC(12:0/12:0) => CL(12:0/16:0/20:1(11Z)/24:0) + LysoPC(12:0/0:0)
MLCL(0:0/16:0/20:1(11Z)/24:1(11Z)) + PC(12:0/12:0) => CL(12:0/16:0/20:1(11Z)/24:1(11Z)) + LysoPC(12:0/0:0)
MLCL(0:0/16:0/20:1(11Z)/24:1(9Z)) + PC(12:0/12:0) => CL(12:0/16:0/20:1(11Z)/24:1(9Z)) + LysoPC(12:0/0:0)
MLCL(0:0/16:0/20:1(13Z)/20:1(11Z)) + PC(12:0/12:0) => CL(12:0/16:0/20:1(13Z)/20:1(11Z)) + LysoPC(12:0/0:0)
MLCL(0:0/16:0/20:1(13Z)/20:1(13Z)) + PC(12:0/12:0) => CL(12:0/16:0/20:1(13Z)/20:1(13Z)) + LysoPC(12:0/0:0)
MLCL(0:0/16:0/20:1(13Z)/22:0) + PC(12:0/12:0) => CL(12:0/16:0/20:1(13Z)/22:0) + LysoPC(12:0/0:0)
MLCL(0:0/16:0/20:1(13Z)/22:1(11Z)) + PC(12:0/12:0) => CL(12:0/16:0/20:1(13Z)/22:1(11Z)) + LysoPC(12:0/0:0)
MLCL(0:0/16:0/20:1(13Z)/22:1(9Z)) + PC(12:0/12:0) => CL(12:0/16:0/20:1(13Z)/22:1(9Z)) + LysoPC(12:0/0:0)
MLCL(0:0/16:0/20:1(13Z)/24:0) + PC(12:0/12:0) => CL(12:0/16:0/20:1(13Z)/24:0) + LysoPC(12:0/0:0)
MLCL(0:0/16:0/20:1(13Z)/24:1(11Z)) + PC(12:0/12:0) => CL(12:0/16:0/20:1(13Z)/24:1(11Z)) + LysoPC(12:0/0:0)
MLCL(0:0/16:0/20:1(13Z)/24:1(9Z)) + PC(12:0/12:0) => CL(12:0/16:0/20:1(13Z)/24:1(9Z)) + LysoPC(12:0/0:0)
MLCL(0:0/16:0/22:0/22:0) + PC(12:0/12:0) => CL(12:0/16:0/22:0/22:0) + LysoPC(12:0/0:0)
MLCL(0:0/16:0/22:0/22:1(11Z)) + PC(12:0/12:0) => CL(12:0/16:0/22:0/22:1(11Z)) + LysoPC(12:0/0:0)
MLCL(0:0/16:0/22:0/22:1(9Z)) + PC(12:0/12:0) => CL(12:0/16:0/22:0/22:1(9Z)) + LysoPC(12:0/0:0)
MLCL(0:0/16:0/22:1(11Z)/22:1(11Z)) + PC(12:0/12:0) => CL(12:0/16:0/22:1(11Z)/22:1(11Z)) + LysoPC(12:0/0:0)
MLCL(0:0/16:0/22:1(11Z)/22:1(9Z)) + PC(12:0/12:0) => CL(12:0/16:0/22:1(11Z)/22:1(9Z)) + LysoPC(12:0/0:0)
MLCL(0:0/16:0/22:1(9Z)/22:1(11Z)) + PC(12:0/12:0) => CL(12:0/16:0/22:1(9Z)/22:1(11Z)) + LysoPC(12:0/0:0)
MLCL(0:0/16:0/22:1(9Z)/22:1(9Z)) + PC(12:0/12:0) => CL(12:0/16:0/22:1(9Z)/22:1(9Z)) + LysoPC(12:0/0:0)
MLCL(0:0/16:1(11Z)/16:1(11Z)/16:1(11Z)) + PC(12:0/12:0) => CL(12:0/16:1(11Z)/16:1(11Z)/16:1(11Z)) + LysoPC(12:0/0:0)
MLCL(0:0/16:1(11Z)/16:1(11Z)/16:1(9Z)) + PC(12:0/12:0) => CL(12:0/16:1(11Z)/16:1(11Z)/16:1(9Z)) + LysoPC(12:0/0:0)
MLCL(0:0/16:1(11Z)/16:1(11Z)/18:0) + PC(12:0/12:0) => CL(12:0/16:1(11Z)/16:1(11Z)/18:0) + LysoPC(12:0/0:0)
MLCL(0:0/16:1(11Z)/16:1(11Z)/18:1(11Z)) + PC(12:0/12:0) => CL(12:0/16:1(11Z)/16:1(11Z)/18:1(11Z)) + LysoPC(12:0/0:0)
MLCL(0:0/16:1(11Z)/16:1(11Z)/18:1(9Z)) + PC(12:0/12:0) => CL(12:0/16:1(11Z)/16:1(11Z)/18:1(9Z)) + LysoPC(12:0/0:0)
MLCL(0:0/16:1(11Z)/16:1(11Z)/20:0) + PC(12:0/12:0) => CL(12:0/16:1(11Z)/16:1(11Z)/20:0) + LysoPC(12:0/0:0)
MLCL(0:0/16:1(11Z)/16:1(11Z)/20:1(11Z)) + PC(12:0/12:0) => CL(12:0/16:1(11Z)/16:1(11Z)/20:1(11Z)) + LysoPC(12:0/0:0)
MLCL(0:0/16:1(11Z)/16:1(11Z)/20:1(13Z)) + PC(12:0/12:0) => CL(12:0/16:1(11Z)/16:1(11Z)/20:1(13Z)) + LysoPC(12:0/0:0)
MLCL(0:0/16:1(11Z)/16:1(11Z)/22:0) + PC(12:0/12:0) => CL(12:0/16:1(11Z)/16:1(11Z)/22:0) + LysoPC(12:0/0:0)
MLCL(0:0/16:1(11Z)/16:1(11Z)/22:1(11Z)) + PC(12:0/12:0) => CL(12:0/16:1(11Z)/16:1(11Z)/22:1(11Z)) + LysoPC(12:0/0:0)
MLCL(0:0/16:1(11Z)/16:1(11Z)/22:1(9Z)) + PC(12:0/12:0) => CL(12:0/16:1(11Z)/16:1(11Z)/22:1(9Z)) + LysoPC(12:0/0:0)
MLCL(0:0/16:1(11Z)/16:1(11Z)/24:0) + PC(12:0/12:0) => CL(12:0/16:1(11Z)/16:1(11Z)/24:0) + LysoPC(12:0/0:0)
MLCL(0:0/16:1(11Z)/16:1(11Z)/24:1(11Z)) + PC(12:0/12:0) => CL(12:0/16:1(11Z)/16:1(11Z)/24:1(11Z)) + LysoPC(12:0/0:0)
MLCL(0:0/16:1(11Z)/16:1(11Z)/24:1(9Z)) + PC(12:0/12:0) => CL(12:0/16:1(11Z)/16:1(11Z)/24:1(9Z)) + LysoPC(12:0/0:0)
MLCL(0:0/16:1(11Z)/16:1(11Z)/26:0) + PC(12:0/12:0) => CL(12:0/16:1(11Z)/16:1(11Z)/26:0) + LysoPC(12:0/0:0)
MLCL(0:0/16:1(11Z)/16:1(11Z)/26:1(11Z)) + PC(12:0/12:0) => CL(12:0/16:1(11Z)/16:1(11Z)/26:1(11Z)) + LysoPC(12:0/0:0)
MLCL(0:0/16:1(11Z)/16:1(11Z)/26:1(9Z)) + PC(12:0/12:0) => CL(12:0/16:1(11Z)/16:1(11Z)/26:1(9Z)) + LysoPC(12:0/0:0)
MLCL(0:0/16:1(11Z)/16:1(11Z)/28:0) + PC(12:0/12:0) => CL(12:0/16:1(11Z)/16:1(11Z)/28:0) + LysoPC(12:0/0:0)
MLCL(0:0/16:1(11Z)/16:1(11Z)/28:1(11Z)) + PC(12:0/12:0) => CL(12:0/16:1(11Z)/16:1(11Z)/28:1(11Z)) + LysoPC(12:0/0:0)
MLCL(0:0/16:1(11Z)/16:1(11Z)/28:1(9Z)) + PC(12:0/12:0) => CL(12:0/16:1(11Z)/16:1(11Z)/28:1(9Z)) + LysoPC(12:0/0:0)
MLCL(0:0/16:1(11Z)/16:1(9Z)/16:1(11Z)) + PC(12:0/12:0) => CL(12:0/16:1(11Z)/16:1(9Z)/16:1(11Z)) + LysoPC(12:0/0:0)
MLCL(0:0/16:1(11Z)/16:1(9Z)/16:1(9Z)) + PC(12:0/12:0) => CL(12:0/16:1(11Z)/16:1(9Z)/16:1(9Z)) + LysoPC(12:0/0:0)
MLCL(0:0/16:1(11Z)/16:1(9Z)/18:0) + PC(12:0/12:0) => CL(12:0/16:1(11Z)/16:1(9Z)/18:0) + LysoPC(12:0/0:0)
MLCL(0:0/16:1(11Z)/16:1(9Z)/18:1(11Z)) + PC(12:0/12:0) => CL(12:0/16:1(11Z)/16:1(9Z)/18:1(11Z)) + LysoPC(12:0/0:0)
MLCL(0:0/16:1(11Z)/16:1(9Z)/18:1(9Z)) + PC(12:0/12:0) => CL(12:0/16:1(11Z)/16:1(9Z)/18:1(9Z)) + LysoPC(12:0/0:0)
MLCL(0:0/16:1(11Z)/16:1(9Z)/20:0) + PC(12:0/12:0) => CL(12:0/16:1(11Z)/16:1(9Z)/20:0) + LysoPC(12:0/0:0)
MLCL(0:0/16:1(11Z)/16:1(9Z)/20:1(11Z)) + PC(12:0/12:0) => CL(12:0/16:1(11Z)/16:1(9Z)/20:1(11Z)) + LysoPC(12:0/0:0)
MLCL(0:0/16:1(11Z)/16:1(9Z)/20:1(13Z)) + PC(12:0/12:0) => CL(12:0/16:1(11Z)/16:1(9Z)/20:1(13Z)) + LysoPC(12:0/0:0)
MLCL(0:0/16:1(11Z)/16:1(9Z)/22:0) + PC(12:0/12:0) => CL(12:0/16:1(11Z)/16:1(9Z)/22:0) + LysoPC(12:0/0:0)
MLCL(0:0/16:1(11Z)/16:1(9Z)/22:1(11Z)) + PC(12:0/12:0) => CL(12:0/16:1(11Z)/16:1(9Z)/22:1(11Z)) + LysoPC(12:0/0:0)
MLCL(0:0/16:1(11Z)/16:1(9Z)/22:1(9Z)) + PC(12:0/12:0) => CL(12:0/16:1(11Z)/16:1(9Z)/22:1(9Z)) + LysoPC(12:0/0:0)
MLCL(0:0/16:1(11Z)/16:1(9Z)/24:0) + PC(12:0/12:0) => CL(12:0/16:1(11Z)/16:1(9Z)/24:0) + LysoPC(12:0/0:0)
MLCL(0:0/16:1(11Z)/16:1(9Z)/24:1(11Z)) + PC(12:0/12:0) => CL(12:0/16:1(11Z)/16:1(9Z)/24:1(11Z)) + LysoPC(12:0/0:0)
MLCL(0:0/16:1(11Z)/16:1(9Z)/24:1(9Z)) + PC(12:0/12:0) => CL(12:0/16:1(11Z)/16:1(9Z)/24:1(9Z)) + LysoPC(12:0/0:0)
MLCL(0:0/16:1(11Z)/16:1(9Z)/26:0) + PC(12:0/12:0) => CL(12:0/16:1(11Z)/16:1(9Z)/26:0) + LysoPC(12:0/0:0)
MLCL(0:0/16:1(11Z)/16:1(9Z)/26:1(11Z)) + PC(12:0/12:0) => CL(12:0/16:1(11Z)/16:1(9Z)/26:1(11Z)) + LysoPC(12:0/0:0)
MLCL(0:0/16:1(11Z)/16:1(9Z)/26:1(9Z)) + PC(12:0/12:0) => CL(12:0/16:1(11Z)/16:1(9Z)/26:1(9Z)) + LysoPC(12:0/0:0)
MLCL(0:0/16:1(11Z)/16:1(9Z)/28:0) + PC(12:0/12:0) => CL(12:0/16:1(11Z)/16:1(9Z)/28:0) + LysoPC(12:0/0:0)
MLCL(0:0/16:1(11Z)/16:1(9Z)/28:1(11Z)) + PC(12:0/12:0) => CL(12:0/16:1(11Z)/16:1(9Z)/28:1(11Z)) + LysoPC(12:0/0:0)
MLCL(0:0/16:1(11Z)/16:1(9Z)/28:1(9Z)) + PC(12:0/12:0) => CL(12:0/16:1(11Z)/16:1(9Z)/28:1(9Z)) + LysoPC(12:0/0:0)
MLCL(0:0/16:1(11Z)/18:0/18:0) + PC(12:0/12:0) => CL(12:0/16:1(11Z)/18:0/18:0) + LysoPC(12:0/0:0)
MLCL(0:0/16:1(11Z)/18:0/18:1(11Z)) + PC(12:0/12:0) => CL(12:0/16:1(11Z)/18:0/18:1(11Z)) + LysoPC(12:0/0:0)
MLCL(0:0/16:1(11Z)/18:0/18:1(9Z)) + PC(12:0/12:0) => CL(12:0/16:1(11Z)/18:0/18:1(9Z)) + LysoPC(12:0/0:0)
MLCL(0:0/16:1(11Z)/18:0/20:0) + PC(12:0/12:0) => CL(12:0/16:1(11Z)/18:0/20:0) + LysoPC(12:0/0:0)
MLCL(0:0/16:1(11Z)/18:0/20:1(11Z)) + PC(12:0/12:0) => CL(12:0/16:1(11Z)/18:0/20:1(11Z)) + LysoPC(12:0/0:0)
MLCL(0:0/16:1(11Z)/18:0/20:1(13Z)) + PC(12:0/12:0) => CL(12:0/16:1(11Z)/18:0/20:1(13Z)) + LysoPC(12:0/0:0)
MLCL(0:0/16:1(11Z)/18:0/22:0) + PC(12:0/12:0) => CL(12:0/16:1(11Z)/18:0/22:0) + LysoPC(12:0/0:0)
MLCL(0:0/16:1(11Z)/18:0/22:1(11Z)) + PC(12:0/12:0) => CL(12:0/16:1(11Z)/18:0/22:1(11Z)) + LysoPC(12:0/0:0)
MLCL(0:0/16:1(11Z)/18:0/22:1(9Z)) + PC(12:0/12:0) => CL(12:0/16:1(11Z)/18:0/22:1(9Z)) + LysoPC(12:0/0:0)
MLCL(0:0/16:1(11Z)/18:0/24:0) + PC(12:0/12:0) => CL(12:0/16:1(11Z)/18:0/24:0) + LysoPC(12:0/0:0)
MLCL(0:0/16:1(11Z)/18:0/24:1(11Z)) + PC(12:0/12:0) => CL(12:0/16:1(11Z)/18:0/24:1(11Z)) + LysoPC(12:0/0:0)
MLCL(0:0/16:1(11Z)/18:0/24:1(9Z)) + PC(12:0/12:0) => CL(12:0/16:1(11Z)/18:0/24:1(9Z)) + LysoPC(12:0/0:0)
MLCL(0:0/16:1(11Z)/18:0/26:0) + PC(12:0/12:0) => CL(12:0/16:1(11Z)/18:0/26:0) + LysoPC(12:0/0:0)
MLCL(0:0/16:1(11Z)/18:0/26:1(11Z)) + PC(12:0/12:0) => CL(12:0/16:1(11Z)/18:0/26:1(11Z)) + LysoPC(12:0/0:0)
MLCL(0:0/16:1(11Z)/18:0/26:1(9Z)) + PC(12:0/12:0) => CL(12:0/16:1(11Z)/18:0/26:1(9Z)) + LysoPC(12:0/0:0)
MLCL(0:0/16:1(11Z)/18:1(11Z)/18:1(11Z)) + PC(12:0/12:0) => CL(12:0/16:1(11Z)/18:1(11Z)/18:1(11Z)) + LysoPC(12:0/0:0)
MLCL(0:0/16:1(11Z)/18:1(11Z)/18:1(9Z)) + PC(12:0/12:0) => CL(12:0/16:1(11Z)/18:1(11Z)/18:1(9Z)) + LysoPC(12:0/0:0)
MLCL(0:0/16:1(11Z)/18:1(11Z)/20:0) + PC(12:0/12:0) => CL(12:0/16:1(11Z)/18:1(11Z)/20:0) + LysoPC(12:0/0:0)
MLCL(0:0/16:1(11Z)/18:1(11Z)/20:1(11Z)) + PC(12:0/12:0) => CL(12:0/16:1(11Z)/18:1(11Z)/20:1(11Z)) + LysoPC(12:0/0:0)
MLCL(0:0/16:1(11Z)/18:1(11Z)/20:1(13Z)) + PC(12:0/12:0) => CL(12:0/16:1(11Z)/18:1(11Z)/20:1(13Z)) + LysoPC(12:0/0:0)
MLCL(0:0/16:1(11Z)/18:1(11Z)/22:0) + PC(12:0/12:0) => CL(12:0/16:1(11Z)/18:1(11Z)/22:0) + LysoPC(12:0/0:0)
MLCL(0:0/16:1(11Z)/18:1(11Z)/22:1(11Z)) + PC(12:0/12:0) => CL(12:0/16:1(11Z)/18:1(11Z)/22:1(11Z)) + LysoPC(12:0/0:0)
MLCL(0:0/16:1(11Z)/18:1(11Z)/22:1(9Z)) + PC(12:0/12:0) => CL(12:0/16:1(11Z)/18:1(11Z)/22:1(9Z)) + LysoPC(12:0/0:0)
MLCL(0:0/16:1(11Z)/18:1(11Z)/24:0) + PC(12:0/12:0) => CL(12:0/16:1(11Z)/18:1(11Z)/24:0) + LysoPC(12:0/0:0)
MLCL(0:0/16:1(11Z)/18:1(11Z)/24:1(11Z)) + PC(12:0/12:0) => CL(12:0/16:1(11Z)/18:1(11Z)/24:1(11Z)) + LysoPC(12:0/0:0)
MLCL(0:0/16:1(11Z)/18:1(11Z)/24:1(9Z)) + PC(12:0/12:0) => CL(12:0/16:1(11Z)/18:1(11Z)/24:1(9Z)) + LysoPC(12:0/0:0)
MLCL(0:0/16:1(11Z)/18:1(11Z)/26:0) + PC(12:0/12:0) => CL(12:0/16:1(11Z)/18:1(11Z)/26:0) + LysoPC(12:0/0:0)
MLCL(0:0/16:1(11Z)/18:1(11Z)/26:1(11Z)) + PC(12:0/12:0) => CL(12:0/16:1(11Z)/18:1(11Z)/26:1(11Z)) + LysoPC(12:0/0:0)
MLCL(0:0/16:1(11Z)/18:1(11Z)/26:1(9Z)) + PC(12:0/12:0) => CL(12:0/16:1(11Z)/18:1(11Z)/26:1(9Z)) + LysoPC(12:0/0:0)
MLCL(0:0/16:1(11Z)/18:1(9Z)/18:1(11Z)) + PC(12:0/12:0) => CL(12:0/16:1(11Z)/18:1(9Z)/18:1(11Z)) + LysoPC(12:0/0:0)
MLCL(0:0/16:1(11Z)/18:1(9Z)/18:1(9Z)) + PC(12:0/12:0) => CL(12:0/16:1(11Z)/18:1(9Z)/18:1(9Z)) + LysoPC(12:0/0:0)
MLCL(0:0/16:1(11Z)/18:1(9Z)/20:0) + PC(12:0/12:0) => CL(12:0/16:1(11Z)/18:1(9Z)/20:0) + LysoPC(12:0/0:0)
MLCL(0:0/16:1(11Z)/18:1(9Z)/20:1(11Z)) + PC(12:0/12:0) => CL(12:0/16:1(11Z)/18:1(9Z)/20:1(11Z)) + LysoPC(12:0/0:0)
MLCL(0:0/16:1(11Z)/18:1(9Z)/20:1(13Z)) + PC(12:0/12:0) => CL(12:0/16:1(11Z)/18:1(9Z)/20:1(13Z)) + LysoPC(12:0/0:0)
MLCL(0:0/16:1(11Z)/18:1(9Z)/22:0) + PC(12:0/12:0) => CL(12:0/16:1(11Z)/18:1(9Z)/22:0) + LysoPC(12:0/0:0)
MLCL(0:0/16:1(11Z)/18:1(9Z)/22:1(11Z)) + PC(12:0/12:0) => CL(12:0/16:1(11Z)/18:1(9Z)/22:1(11Z)) + LysoPC(12:0/0:0)
MLCL(0:0/16:1(11Z)/18:1(9Z)/22:1(9Z)) + PC(12:0/12:0) => CL(12:0/16:1(11Z)/18:1(9Z)/22:1(9Z)) + LysoPC(12:0/0:0)
MLCL(0:0/16:1(11Z)/18:1(9Z)/24:0) + PC(12:0/12:0) => CL(12:0/16:1(11Z)/18:1(9Z)/24:0) + LysoPC(12:0/0:0)
MLCL(0:0/16:1(11Z)/18:1(9Z)/24:1(11Z)) + PC(12:0/12:0) => CL(12:0/16:1(11Z)/18:1(9Z)/24:1(11Z)) + LysoPC(12:0/0:0)
MLCL(0:0/16:1(11Z)/18:1(9Z)/24:1(9Z)) + PC(12:0/12:0) => CL(12:0/16:1(11Z)/18:1(9Z)/24:1(9Z)) + LysoPC(12:0/0:0)
MLCL(0:0/16:1(11Z)/18:1(9Z)/26:0) + PC(12:0/12:0) => CL(12:0/16:1(11Z)/18:1(9Z)/26:0) + LysoPC(12:0/0:0)
MLCL(0:0/16:1(11Z)/18:1(9Z)/26:1(11Z)) + PC(12:0/12:0) => CL(12:0/16:1(11Z)/18:1(9Z)/26:1(11Z)) + LysoPC(12:0/0:0)
MLCL(0:0/16:1(11Z)/18:1(9Z)/26:1(9Z)) + PC(12:0/12:0) => CL(12:0/16:1(11Z)/18:1(9Z)/26:1(9Z)) + LysoPC(12:0/0:0)
MLCL(0:0/16:1(11Z)/20:0/20:0) + PC(12:0/12:0) => CL(12:0/16:1(11Z)/20:0/20:0) + LysoPC(12:0/0:0)
MLCL(0:0/16:1(11Z)/20:0/20:1(11Z)) + PC(12:0/12:0) => CL(12:0/16:1(11Z)/20:0/20:1(11Z)) + LysoPC(12:0/0:0)
MLCL(0:0/16:1(11Z)/20:0/20:1(13Z)) + PC(12:0/12:0) => CL(12:0/16:1(11Z)/20:0/20:1(13Z)) + LysoPC(12:0/0:0)
MLCL(0:0/16:1(11Z)/20:0/22:0) + PC(12:0/12:0) => CL(12:0/16:1(11Z)/20:0/22:0) + LysoPC(12:0/0:0)
MLCL(0:0/16:1(11Z)/20:0/22:1(11Z)) + PC(12:0/12:0) => CL(12:0/16:1(11Z)/20:0/22:1(11Z)) + LysoPC(12:0/0:0)
MLCL(0:0/16:1(11Z)/20:0/22:1(9Z)) + PC(12:0/12:0) => CL(12:0/16:1(11Z)/20:0/22:1(9Z)) + LysoPC(12:0/0:0)
MLCL(0:0/16:1(11Z)/20:0/24:0) + PC(12:0/12:0) => CL(12:0/16:1(11Z)/20:0/24:0) + LysoPC(12:0/0:0)
MLCL(0:0/16:1(11Z)/20:0/24:1(11Z)) + PC(12:0/12:0) => CL(12:0/16:1(11Z)/20:0/24:1(11Z)) + LysoPC(12:0/0:0)
MLCL(0:0/16:1(11Z)/20:0/24:1(9Z)) + PC(12:0/12:0) => CL(12:0/16:1(11Z)/20:0/24:1(9Z)) + LysoPC(12:0/0:0)
MLCL(0:0/16:1(11Z)/20:1(11Z)/20:1(11Z)) + PC(12:0/12:0) => CL(12:0/16:1(11Z)/20:1(11Z)/20:1(11Z)) + LysoPC(12:0/0:0)
MLCL(0:0/16:1(11Z)/20:1(11Z)/20:1(13Z)) + PC(12:0/12:0) => CL(12:0/16:1(11Z)/20:1(11Z)/20:1(13Z)) + LysoPC(12:0/0:0)
MLCL(0:0/16:1(11Z)/20:1(11Z)/22:0) + PC(12:0/12:0) => CL(12:0/16:1(11Z)/20:1(11Z)/22:0) + LysoPC(12:0/0:0)
MLCL(0:0/16:1(11Z)/20:1(11Z)/22:1(11Z)) + PC(12:0/12:0) => CL(12:0/16:1(11Z)/20:1(11Z)/22:1(11Z)) + LysoPC(12:0/0:0)
MLCL(0:0/16:1(11Z)/20:1(11Z)/22:1(9Z)) + PC(12:0/12:0) => CL(12:0/16:1(11Z)/20:1(11Z)/22:1(9Z)) + LysoPC(12:0/0:0)
MLCL(0:0/16:1(11Z)/20:1(11Z)/24:0) + PC(12:0/12:0) => CL(12:0/16:1(11Z)/20:1(11Z)/24:0) + LysoPC(12:0/0:0)